Cardiolipin Biosynthesis CL(a-13:0/i-17:0/i-20:0/a-25:0) (SMP0047125, PW048031)

Organism: Homo sapiens
Category: Disease

Summary:
Cardiolipin (CL) is an important component of the inner mitochondrial membrane where it constitutes about 20% of the total lipid composition. It is essential for the optimal function of numerous enzymes that are involved in mitochondrial energy metabolism. (Wikipedia) Cardiolipin biosynthesis occurs mainly in the mitochondria, but there also exists an alternative synthesis route for CDP-diacylglycerol that takes place in the endoplasmic reticulum. This second route may supplement this pathway. All membrane-localized enzymes are coloured dark green in the image. First, dihydroxyacetone phosphate (or glycerone phosphate) from glycolysis is used by the cytosolic enzyme glycerol-3-phosphate dehydrogenase [NAD(+)] to synthesize sn-glycerol 3-phosphate. Second, the mitochondrial outer membrane enzyme glycerol-3-phosphate acyltransferase esterifies an acyl-group to the sn-1 position of sn-glycerol 3-phosphate to form 1-acyl-sn-glycerol 3-phosphate (lysophosphatidic acid or LPA). Third, the enzyme 1-acyl-sn-glycerol-3-phosphate acyltransferase converts LPA into phosphatidic acid (PA or 1,2-diacyl-sn-glycerol 3-phosphate) by esterifying an acyl-group to the sn-2 position of the glycerol backbone. PA is then transferred to the inner mitochondrial membrane to continue cardiolipin synthesis. Fourth, magnesium-dependent phosphatidate cytidylyltransferase catalyzes the conversion of PA into CDP-diacylglycerol. Fifth, CDP-diacylglycerol--glycerol-3-phosphate 3-phosphatidyltransferase synthesizes phosphatidylglycerophosphate (PGP). Sixth, phosphatidylglycerophosphatase and protein-tyrosine phosphatase dephosphorylates PGP to form phosphatidylglycerol (PG). Last, cardiolipin synthase catalyzes the synthesis of cardiolipin by transferring a phosphatidyl group from a second CDP-diacylglycerol to PG. It requires a divalent metal cation cofactor. Newly synthesized cardiolipins undergo remodeling, a process carried out by the enzyme tafazzin. A mutated tafazzin gene disrupts this post-synthetic remodeling and causes Barth syndrome (BTHS), an X-linked human disease (PMID: 16973164). BTHS patients seem to lack acyl specificity and consequently, many potential cardiolipin species can exist (PMID: 16226238).

Steps:
1. NADH + Dihydroxyacetone phosphate + Hydrogen Ion => NAD + Glycerol 3-phosphate; enzyme: Glycerol-3-phosphate dehydrogenase [NAD(+)], cytoplasmic (GPD1)
2. Anteisotridecanoyl-CoA + Glycerol 3-phosphate => Coenzyme A + LPA(a-13:0/0:0); enzyme: Glycerol-3-phosphate acyltransferase 1, mitochondrial (GPAM)
3. Isoheptadecanoyl-CoA + LPA(a-13:0/0:0) => Coenzyme A + PA(a-13:0/i-17:0); enzyme: 1-acyl-sn-glycerol-3-phosphate acyltransferase epsilon (AGPAT5)
4. Cytidine triphosphate + PA(a-13:0/i-17:0) => CDP-DG(a-13:0/i-17:0) + Pyrophosphate; enzyme: Phosphatidate cytidylyltransferase 2 (CDS2); EC 2.7.7.41
5. CDP-DG(a-13:0/i-17:0) + Glycerol 3-phosphate => Cytidine monophosphate + PGP(a-13:0/i-17:0); enzyme: CDP-diacylglycerol--glycerol-3-phosphate 3-phosphatidyltransferase, mitochondrial (PGS1); EC 2.7.8.5
6. Water + PGP(a-13:0/i-17:0) => Phosphate + PG(a-13:0/i-17:0); enzyme: Phosphatidylglycerophosphatase and protein-tyrosine phosphatase 1 (PTPMT1)
7. CDP-DG(i-20:0/a-25:0) + PG(a-13:0/i-17:0) => Cytidine monophosphate + CL(a-13:0/i-17:0/i-20:0/a-25:0); enzyme: Cardiolipin synthase (CRLS1)

Linked pathways:
Glycolysis via Dihydroxyacetone phosphate

Proteins:
Phosphatidate cytidylyltransferase 2 (CDS2, O95674); Cardiolipin synthase (CRLS1, Q9UJA2); CDP-diacylglycerol--glycerol-3-phosphate 3-phosphatidyltransferase, mitochondrial (PGS1, Q32NB8); Glycerol-3-phosphate acyltransferase 1, mitochondrial (GPAM, Q9HCL2); Glycerol-3-phosphate dehydrogenase [NAD(+)], cytoplasmic (GPD1, P21695); Phosphatidylglycerophosphatase and protein-tyrosine phosphatase 1 (PTPMT1, Q8WUK0); 1-acyl-sn-glycerol-3-phosphate acyltransferase epsilon (AGPAT5, Q9NUQ2)

Metabolites:
Anteisotridecanoyl-CoA; CDP-DG(a-13:0/i-17:0); CDP-DG(i-20:0/a-25:0); CL(a-13:0/i-17:0/i-20:0/a-25:0); Coenzyme A; Cytidine monophosphate; Cytidine triphosphate; Dihydroxyacetone phosphate; Glycerol 3-phosphate; Hydrogen Ion; Isoheptadecanoyl-CoA; LPA(a-13:0/0:0); NAD; NADH; PA(a-13:0/i-17:0); PG(a-13:0/i-17:0); PGP(a-13:0/i-17:0); Phosphate; Pyrophosphate; Water

References:
PMID 16678169, PMID 21173190, PMID 22409430, PMID 18238778, PMID 16460752, PMID 24549054, PMID 7772607, PMID 14702039, PMID 17974005